Folate metabolism in Streptococcus australis ATCC 700641
Subsystem of AGORA 1.03 Streptococcus australis ATCC 700641, a genome-scale metabolic model of Streptococcus australis ATCC 700641. It holds 30 reactions and 24 genes.

1. 4-amino-4-deoxychorismate synthase (ADCS), EC 2.6.1.85
   chorismate + L-glutamine → 4-amino-4-deoxychorismate + L-glutamate(1-)  (cytosol)
   Genes: 888833.3.peg.1932 or 888833.3.peg.370

2. 4-aminobenzoate synthase (ADCL), EC 4.1.3.38
   4-amino-4-deoxychorismate → 4-Aminobenzoate + proton + pyruvate  (cytosol)
   Genes: 888833.3.peg.1932 or 888833.3.peg.370

3. dihydropteroate synthase (DHPS)
   2-Amino-4-hydroxy-6-hydroxymethyl-7,8-dihydropteridine + 4-Aminobenzoate → Dihydropteroate + Water  (cytosol)
   Genes: g.3629.peg.76

4. dihydrofolate synthase (DHFS), EC 6.3.2.12, 6.3.2.17
   ATP + Dihydropteroate + L-glutamate(1-) → ADP + 7,8-Dihydrofolate + proton + hydrogenphosphate  (cytosol)
   Genes: 888833.3.peg.1381 or 888833.3.peg.1681

5. dihydrofolate reductase (DHFOR2)
   7,8-Dihydrofolate + Nicotinamide adenine dinucleotide phosphate ⇌ Folate + Nicotinamide adenine dinucleotide phosphate - reduced  (cytosol)
   Genes: g.3629.peg.1899 or g.3629.peg.952

6. Dihydrofolate Reductase (DHFR), EC 1.5.1.3
   7,8-Dihydrofolate + proton + Nicotinamide adenine dinucleotide phosphate - reduced ⇌ Nicotinamide adenine dinucleotide phosphate + 5,6,7,8-Tetrahydrofolate  (cytosol)
   Genes: 888833.3.peg.1872 or 888833.3.peg.692

7. Folylpolyglutamate Synthetase (FPGS)
   ATP + 4 L-glutamate(1-) + 5,6,7,8-Tetrahydrofolate → pentaglutamyl folate (THF) + ADP + 3 Water + proton + hydrogenphosphate  (cytosol)
   Genes: 888833.3.peg.1381 or 888833.3.peg.1681

8. TetrahydrofolateL-glutamate gamma-ligase (ADP-forming) (FPGS_tm), EC 6.3.2.17
   ATP + L-glutamate(1-) + 5,6,7,8-Tetrahydrofolate → ADP + proton + hydrogenphosphate + Tetrahydrofolyl-[Glu](2)  (cytosol)
   Genes: (g.3629.peg.989 or g.3629.peg.205) and (g.3629.peg.989 or g.3629.peg.205)

9. Formate-Tetrahydrofolate Ligase (FTHFL)
   ATP + Formate + 5,6,7,8-Tetrahydrofolate → 10-Formyltetrahydrofolate + ADP + hydrogenphosphate  (cytosol)
   Genes: g.3629.peg.1111 or g.3629.peg.1626

10. Folylpolyglutamate Synthetase (10Fthf) (FPGS7)
   10-Formyltetrahydrofolate + ATP + 4 L-glutamate(1-) → 10-formyltetrahydrofolate-[Glu](5) + ADP + 3 Water + proton + hydrogenphosphate  (cytosol)
   Genes: (g.3629.peg.989 or g.3629.peg.205) and (g.3629.peg.989 or g.3629.peg.205)

11. Methenyltetrahydrofolate Cyclohydrolase (MTHFC), EC 1.5.1.15, 3.5.4.9
   Water + 5,10-Methenyltetrahydrofolate ⇌ 10-Formyltetrahydrofolate + proton  (cytosol)
   Genes: (g.3629.peg.1111 or g.3629.peg.1626) or (g.3629.peg.627 and g.3629.peg.627)

12. Glutamate formiminotransferase (EC 2.1.2.5) @ Glutamate formyltransferase (GLUFORT)
   5-Formiminotetrahydrofolate + L-glutamate(1-) ⇌ N-Formimidoyl-L-glutamate + proton + 5,6,7,8-Tetrahydrofolate  (cytosol)
   Genes: g.3629.peg.1159 or g.3629.peg.611

13. Glycine Cleavage System (GLYCL), EC 1.4.4.2, 1.8.1.4, 2.1.2.10
   Glycine + Nicotinamide adenine dinucleotide + 5,6,7,8-Tetrahydrofolate → carbon dioxide + 5,10-Methylenetetrahydrofolate + Nicotinamide adenine dinucleotide - reduced + Ammonium  (cytosol)
   Genes: g.3629.peg.832

14. methylenetetrahydrofolate reductase NADPH2 (METFR)
   5-Methyltetrahydrofolate + Nicotinamide adenine dinucleotide phosphate ⇌ 2 proton + 5,10-Methylenetetrahydrofolate + Nicotinamide adenine dinucleotide phosphate - reduced  (cytosol)
   Genes: g.3629.peg.1287

15. Methylenetetrahydrofolate Dehydrogenase (NADP) (MTHFD), EC 1.5.1.5
   5,10-Methylenetetrahydrofolate + Nicotinamide adenine dinucleotide phosphate ⇌ 5,10-Methenyltetrahydrofolate + Nicotinamide adenine dinucleotide phosphate - reduced  (cytosol)
   Genes: g.3629.peg.627 and g.3629.peg.627

16. aminomethyltransferase (FOMETR)
   5-formyltetrahydrofolate(2-) + proton ⇌ Water + 5,10-Methenyltetrahydrofolate  (cytosol)
   Genes: g.3629.peg.832

17. Formiminotetrahydrofolate Cyclodeaminase (Ec 4.3.1.4) (FORTHFC)
   5-Formiminotetrahydrofolate + 2 proton ⇌ 5,10-Methenyltetrahydrofolate + Ammonium  (cytosol)
   Genes: g.3629.peg.1087

18. Methylenetetrahydrofolate Dehydrogenase (NAD) (MTHFD2), EC 1.5.1.15
   5,10-Methylenetetrahydrofolate + Nicotinamide adenine dinucleotide ⇌ 5,10-Methenyltetrahydrofolate + Nicotinamide adenine dinucleotide - reduced  (cytosol)

19. 5-Methyltetrahydrofolate:NAD+ Oxidoreductase / Ec:1.5.1.20 (r0792)
   5-Methyltetrahydrofolate + Nicotinamide adenine dinucleotide ⇌ 2 proton + 5,10-Methylenetetrahydrofolate + Nicotinamide adenine dinucleotide - reduced  (cytosol)
   Genes: g.3629.peg.1287

20. dihydropteroate synthase (DHPS2), EC 2.5.1.15
   4-Aminobenzoate + 6-hydroxymethyl-dihydropterin pyrophosphate → Dihydropteroate + Diphosphate  (cytosol)
   Genes: 888833.3.peg.1382

21. dihydropteroate synthase (FOLD3), EC 2.5.1.15
   2-Amino-4-hydroxy-6-hydroxymethyl-7,8-dihydropteridine diphosphate + 4-Aminobenzoate → Dihydropteroate + Diphosphate  (cytosol)
   Genes: g.3629.peg.76

22. dihydroneopterin aldolase (DHNPA)
   Dihydroneopterin → 2-Amino-4-hydroxy-6-hydroxymethyl-7,8-dihydropteridine + glycolaldehyde  (cytosol)
   Genes: g.3629.peg.483

23. 2-amino-4-hydroxy-6-hydroxymethyldihydropteridine diphosphokinase (HPPK)
   2-Amino-4-hydroxy-6-hydroxymethyl-7,8-dihydropteridine + ATP → 2-Amino-4-hydroxy-6-hydroxymethyl-7,8-dihydropteridine diphosphate + AMP + proton  (cytosol)
   Genes: g.3629.peg.483

24. dihydroneopterin aldolase (DHNPA2)
   Dihydroneopterin → 6-hydroxymethyl dihydropterin + glycolaldehyde  (cytosol)
   Genes: 888833.3.peg.1379

25. 6-hydroxymethyl-dihydropterin pyrophosphokinase (HPPK2), EC 2.7.6.3
   6-hydroxymethyl dihydropterin + ATP → 6-hydroxymethyl-dihydropterin pyrophosphate + AMP + proton  (cytosol)
   Genes: 888833.3.peg.1379

26. 5-Formethyltetrahydrofolate Cyclo-Ligase (FTHFCL), EC 6.3.3.2
   5-formyltetrahydrofolate(2-) + ATP → ADP + 5,10-Methenyltetrahydrofolate + hydrogenphosphate  (cytosol)
   Genes: g.3629.peg.827

27. GTP 7, 8-8, 9-Dihydrolase (r0120), EC 3.5.4.16
   GTP + Water → Formamidopyrimidine nucleoside triphosphate  (cytosol)
   Genes: g.3629.peg.297

28. Formamidopyrimidine Nucleoside Triphosphate 7, 8-8, 9-Dihydrolase (r0775), EC 3.5.4.16
   Formamidopyrimidine nucleoside triphosphate + Water → 2,5-Diaminopyrimidine nucleoside triphosphate + Formate + proton  (cytosol)
   Genes: g.3629.peg.297

29. GTP 7, 8-8, 9-Dihydrolase (r0777), EC 3.5.4.16
   2,5-Diaminopyrimidine nucleoside triphosphate → 2,5-Diamino-6-(5-triphosphoryl-3,4-trihydroxy-2-oxopentyl)- amino-4-oxopyrimidine  (cytosol)
   Genes: g.3629.peg.297

30. 2-Amino-4-Hydroxy-6- (Erythro-1, 2, 3-Trihydroxypropyl) Dihydropteridine Triphosphate 7, 8-8, 9-Dihydrolase (r0708), EC 3.5.4.16
   7,8-dihydroneopterin 3-triphosphate(4-) + Water → 2,5-Diamino-6-(5-triphosphoryl-3,4-trihydroxy-2-oxopentyl)- amino-4-oxopyrimidine  (cytosol)
   Genes: g.3629.peg.297